A KEGG organism pathway
Organism: Corynebacterium glutamicum MB001 (Prokaryotes > Bacteria > Actinomycetota > Corynebacterium)
The steps and any description are KEGG's general ones. This genome's genes are matched to them by orthology.

[Reaction sequence 1 (genes listed for only part of it)]
Step 1: Sulfate => Adenylyl sulfate. ATP + Sulfate <=> Diphosphate + Adenylyl sulfate (R00529, EC 2.7.7.4). Catalysed by sulfate adenylyltransferase subunit 1: cysN (cgp_3114); sulfate adenylyltransferase subunit 2: cysD (cgp_3115).
Step 2: Adenylyl sulfate => 3'-Phosphoadenylyl sulfate. Reaction R00509. No gene is listed for this step.
Step 3: 3'-Phosphoadenylyl sulfate => Sulfite. Thioredoxin + 3'-Phosphoadenylyl sulfate <=> Thioredoxin disulfide + Sulfite + Adenosine 3',5'-bisphosphate (R02021, EC 1.8.4.8). Catalysed by phosphoadenosine phosphosulfate reductase: cysH (cgp_3116).
Step 4: Sulfite => Hydrogen sulfide. Hydrogen sulfide + 6 Oxidized ferredoxin + 3 H2O <=> Sulfite + 6 Reduced ferredoxin + 6 H+ (R00859, EC 1.8.7.1). Catalysed by sulfite reductase (ferredoxin): cysI (cgp_3118).

[Further reactions]
* Hydrogen sulfide => L-Cysteine. O-Acetyl-L-serine + Hydrogen sulfide <=> L-Cysteine + Acetate (R00897, EC 2.5.1.47). Catalysed by cysteine synthase: cysK (cgp_2833).

This pathway is Sulfur cycle - Corynebacterium glutamicum MB001.
KEGG pathway cgm01320
Class: Pathway map

[Modules complete in this genome]
* Cysteine biosynthesis, serine => cysteine (M00021)
